Carbon metabolism - Corynebacterium coyleae
KEGG pathway ccoy01200
Organism: Corynebacterium coyleae (Prokaryotes > Bacteria > Actinomycetota > Corynebacterium)
Genes are placed on KEGG's reference pathway by orthology. The organism may not use every step.
Class: Pathway map

Pentose phosphate pathway (Pentose phosphate cycle) (module M00004, complete in this genome):
Step 1: beta-D-Glucose 6-phosphate => D-Glucono-1,5-lactone 6-phosphate. beta-D-Glucose 6-phosphate + NADP+ <=> D-Glucono-1,5-lactone 6-phosphate + NADPH + H+ (R02736, EC 1.1.1.363, 1.1.1.49). Catalysed by glucose-6-phosphate 1-dehydrogenase: zwf (CCOY_06735). Alternatively: beta-D-Glucose 6-phosphate + NAD+ <=> D-Glucono-1,5-lactone 6-phosphate + NADH + H+ (R10907, EC 1.1.1.363). Catalysed by glucose-6-phosphate 1-dehydrogenase: zwf.
Step 2: D-Glucono-1,5-lactone 6-phosphate => 6-Phospho-D-gluconate. D-Glucono-1,5-lactone 6-phosphate + H2O <=> 6-Phospho-D-gluconate (R02035, EC 3.1.1.31). Catalysed by 6-phosphogluconolactonase: pgl (CCOY_06745).
Step 3: 6-Phospho-D-gluconate => D-Ribulose 5-phosphate. 6-Phospho-D-gluconate + NADP+ <=> D-Ribulose 5-phosphate + CO2 + NADPH + H+ (R01528, EC 1.1.1.44). Catalysed by 6-phosphogluconate dehydrogenase: gndA (CCOY_06285). Alternatively: 6-Phospho-D-gluconate + NAD+ <=> D-Ribulose 5-phosphate + CO2 + NADH + H+ (R10221, EC 1.1.1.343). Catalysed by 6-phosphogluconate dehydrogenase: gndA.
Step 4: D-Ribulose 5-phosphate <=> D-Xylulose 5-phosphate (R01529, EC 5.1.3.1). Catalysed by ribulose-phosphate 3-epimerase: rpe (CCOY_06815).
Step 5: From the product of step 3: D-Ribulose 5-phosphate <=> D-Ribose 5-phosphate. D-Ribose 5-phosphate <=> D-Ribulose 5-phosphate (R01056, EC 5.3.1.6). Catalysed by ribose 5-phosphate isomerase B: rpiB (CCOY_09455).
Step 6: D-Ribose 5-phosphate + D-Xylulose 5-phosphate <=> Sedoheptulose 7-phosphate + D-Glyceraldehyde 3-phosphate. Sedoheptulose 7-phosphate + D-Glyceraldehyde 3-phosphate <=> D-Ribose 5-phosphate + D-Xylulose 5-phosphate (R01641, EC 2.2.1.1). Catalysed by transketolase: tkt (CCOY_06725).
Step 7: Sedoheptulose 7-phosphate + D-Glyceraldehyde 3-phosphate <=> D-Erythrose 4-phosphate + D-Fructose 6-phosphate (R08575, EC 2.2.1.2). Catalysed by transaldolase: tal (CCOY_06730).
Step 8: D-Erythrose 4-phosphate + D-Xylulose 5-phosphate <=> D-Fructose 6-phosphate + D-Glyceraldehyde 3-phosphate. D-Fructose 6-phosphate + D-Glyceraldehyde 3-phosphate <=> D-Erythrose 4-phosphate + D-Xylulose 5-phosphate (R01067, EC 2.2.1.1). Catalysed by transketolase: tkt.
Step 9: D-Fructose 6-phosphate <=> alpha-D-Glucose 6-phosphate. alpha-D-Glucose 6-phosphate <=> D-Fructose 6-phosphate (R13199, EC 5.3.1.9). Catalysed by glucose-6-phosphate isomerase: pgi (CCOY_03950).
Step 10: alpha-D-Glucose 6-phosphate <=> beta-D-Glucose 6-phosphate (R02739, EC 5.3.1.9). Catalysed by glucose-6-phosphate isomerase: pgi.

Glycolysis (Embden-Meyerhof pathway), glucose => pyruvate (module M00001, complete in this genome):
Step 1: alpha-D-Glucose => alpha-D-Glucose 6-phosphate. ATP + alpha-D-Glucose <=> ADP + alpha-D-Glucose 6-phosphate (R01786, EC 2.7.1.2). Catalysed by glucokinase: glkA (CCOY_08310). Alternatively: Polyphosphate + alpha-D-Glucose <=> Polyphosphate + alpha-D-Glucose 6-phosphate (R02189, EC 2.7.1.63). Catalysed by polyphosphate glucokinase: ppgK (CCOY_07235).
Step 2: alpha-D-Glucose 6-phosphate <=> D-Fructose 6-phosphate. Reaction R13199 (pgi), as in step 9 of module M00004.
Step 3: D-Fructose 6-phosphate => D-Fructose 1,6-bisphosphate. ATP + D-Fructose 6-phosphate <=> ADP + D-Fructose 1,6-bisphosphate (R00756, EC 2.7.1.11). Catalysed by ATP-dependent phosphofructokinase / diphosphate-dependent phosphofructokinase: pfkA (CCOY_05615).
Step 4: D-Fructose 1,6-bisphosphate <=> Glycerone phosphate + D-Glyceraldehyde 3-phosphate (R01068, EC 4.1.2.13). Catalysed by fructose-bisphosphate aldolase, class II: fba (CCOY_10690).
Step 5: Glycerone phosphate <=> D-Glyceraldehyde 3-phosphate. D-Glyceraldehyde 3-phosphate <=> Glycerone phosphate (R01015, EC 5.3.1.1). Catalysed by triosephosphate isomerase (TIM): tpiA (CCOY_06755).
Step 6: D-Glyceraldehyde 3-phosphate <=> 3-Phospho-D-glyceroyl phosphate. D-Glyceraldehyde 3-phosphate + Orthophosphate + NAD+ <=> 3-Phospho-D-glyceroyl phosphate + NADH + H+ (R01061, EC 1.2.1.12). Catalysed by glyceraldehyde 3-phosphate dehydrogenase (phosphorylating): gap1 (CCOY_04305), gap2 (CCOY_06765).
Step 7: 3-Phospho-D-glyceroyl phosphate <=> 3-Phospho-D-glycerate. ATP + 3-Phospho-D-glycerate <=> ADP + 3-Phospho-D-glyceroyl phosphate (R01512, EC 2.7.2.3). Catalysed by phosphoglycerate kinase: pgk (CCOY_06760).
Step 8: 3-Phospho-D-glycerate <=> 2-Phospho-D-glycerate. 2-Phospho-D-glycerate <=> 3-Phospho-D-glycerate (R01518, EC 5.4.2.11). Catalysed by 2,3-bisphosphoglycerate-dependent phosphoglycerate mutase: gpmA (CCOY_01150).
Step 9: 2-Phospho-D-glycerate <=> Phosphoenolpyruvate. 2-Phospho-D-glycerate <=> Phosphoenolpyruvate + H2O (R00658, EC 4.2.1.11). Catalysed by enolase 1/2/3: eno (CCOY_08935).
Step 10: Phosphoenolpyruvate => Pyruvate. ATP + Pyruvate <=> ADP + Phosphoenolpyruvate (R00200, EC 2.7.1.40). Catalysed by pyruvate kinase: pyk (CCOY_07990).

Citrate cycle (TCA cycle, Krebs cycle) (module M00009, complete in this genome):
Step 1: Acetyl-CoA + Oxaloacetate <=> Citrate. Citrate + CoA <=> Acetyl-CoA + H2O + Oxaloacetate (R00351, EC 2.3.3.1, 2.3.3.5). Catalysed by citrate synthase: gltA1 (CCOY_03825); 2-methylcitrate synthase: prpC1 (CCOY_02685).
Step 2: Citrate => Isocitrate. Citrate <=> cis-Aconitate + H2O (R01325, EC 4.2.1.3). Catalysed by aconitate hydratase: acn (CCOY_06590). Then: Isocitrate <=> cis-Aconitate + H2O (R01900, EC 4.2.1.3). Catalysed by aconitate hydratase: acn. Alternatively: Citrate <=> Isocitrate (R01324, EC 4.2.1.3). Catalysed by aconitate hydratase: acn.
Step 3: Isocitrate => 2-Oxoglutarate. Isocitrate + NADP+ <=> Oxalosuccinate + NADPH + H+ (R01899, EC 1.1.1.42). Catalysed by isocitrate dehydrogenase: icd (CCOY_02525). Then: Oxalosuccinate <=> 2-Oxoglutarate + CO2 (R00268, EC 1.1.1.42). Catalysed by isocitrate dehydrogenase: icd. Alternatively: Isocitrate + NADP+ <=> 2-Oxoglutarate + CO2 + NADPH + H+ (R00267, EC 1.1.1.42). Catalysed by isocitrate dehydrogenase: icd.
Step 4: 2-Oxoglutarate + Enzyme N6-(lipoyl)lysine => [Dihydrolipoyllysine-residue succinyltransferase] S-succinyldihydrolipoyllysine. 2-Oxoglutarate + Thiamin diphosphate <=> 3-Carboxy-1-hydroxypropyl-ThPP + CO2 (R00621, EC 1.2.4.2). Catalysed by multifunctional 2-oxoglutarate metabolism enzyme: odhA (CCOY_05045). Then: 3-Carboxy-1-hydroxypropyl-ThPP + Enzyme N6-(lipoyl)lysine <=> [Dihydrolipoyllysine-residue succinyltransferase] S-succinyldihydrolipoyllysine + Thiamin diphosphate (R03316, EC 1.2.4.2). Catalysed by multifunctional 2-oxoglutarate metabolism enzyme: odhA. Alternatively: 2-Oxoglutarate + Enzyme N6-(lipoyl)lysine <=> [Dihydrolipoyllysine-residue succinyltransferase] S-succinyldihydrolipoyllysine + CO2 (R01700, EC 1.2.4.2). Catalysed by multifunctional 2-oxoglutarate metabolism enzyme: odhA.
Step 5: [Dihydrolipoyllysine-residue succinyltransferase] S-succinyldihydrolipoyllysine => Succinyl-CoA + Enzyme N6-(dihydrolipoyl)lysine. Succinyl-CoA + Enzyme N6-(dihydrolipoyl)lysine <=> CoA + [Dihydrolipoyllysine-residue succinyltransferase] S-succinyldihydrolipoyllysine (R02570, EC 2.3.1.61). Catalysed by multifunctional 2-oxoglutarate metabolism enzyme: odhA.
Step 6: Enzyme N6-(dihydrolipoyl)lysine => Enzyme N6-(lipoyl)lysine. Enzyme N6-(dihydrolipoyl)lysine + NAD+ <=> Enzyme N6-(lipoyl)lysine + NADH + H+ (R07618, EC 1.8.1.4). Catalysed by dihydrolipoyl dehydrogenase: lpd (CCOY_01060).
Step 7: Succinyl-CoA <=> Succinate. Succinyl-CoA + Acetate <=> Acetyl-CoA + Succinate (R10343, EC 2.8.3.18). Catalysed by succinyl-CoA:acetate CoA-transferase: cat1 (CCOY_09945).
Step 8: Succinate <=> Fumarate. Quinone + Succinate <=> Hydroquinone + Fumarate (R02164, EC 1.3.5.1). Catalysed by succinate dehydrogenase flavoprotein subunit: frdA (CCOY_01075); succinate dehydrogenase iron-sulfur subunit: frdB (CCOY_01080); succinate dehydrogenase cytochrome b subunit: CCOY_01070.
Step 9: Fumarate <=> (S)-Malate. (S)-Malate <=> Fumarate + H2O (R01082, EC 4.2.1.2). Catalysed by fumarate hydratase, class II: fumC (CCOY_04575).
Step 10: (S)-Malate => Oxaloacetate. (S)-Malate + NAD+ <=> Oxaloacetate + NADH + H+ (R00342, EC 1.1.1.37). Catalysed by malate dehydrogenase: mdh (CCOY_09365). Alternatively: (S)-Malate + Quinone <=> Oxaloacetate + Hydroquinone (R00361, EC 1.1.5.4). Catalysed by malate dehydrogenase (quinone): mqo (CCOY_07715).

Methylcitrate cycle (module M00982, complete in this genome):
Step 1: Oxaloacetate + Propanoyl-CoA <=> 2-Methylcitrate. 2-Methylcitrate + CoA <=> Propanoyl-CoA + Oxaloacetate + H2O (R00931, EC 2.3.3.5). Catalysed by 2-methylcitrate synthase: prpC1.
Step 2: 2-Methylcitrate => 2-Methyl-trans-aconitate. Reaction R11263. No gene is listed for this step.
Step 3: 2-Methyl-trans-aconitate => (Z)-But-2-ene-1,2,3-tricarboxylate. Reaction R11264. No gene is listed for this step.
* Alternative to steps 2-3: 2-Methylcitrate => (Z)-But-2-ene-1,2,3-tricarboxylate. 2-Methylcitrate <=> (Z)-But-2-ene-1,2,3-tricarboxylate + H2O (R04424, EC 4.2.1.79). Catalysed by 2-methylcitrate dehydratase: prpD (CCOY_02675).
Step 4: (Z)-But-2-ene-1,2,3-tricarboxylate <=> (2S,3R)-3-Hydroxybutane-1,2,3-tricarboxylate. (2S,3R)-3-Hydroxybutane-1,2,3-tricarboxylate <=> (Z)-But-2-ene-1,2,3-tricarboxylate + H2O (R04425, EC 4.2.1.99). Catalysed by aconitate hydratase A / 2-methylisocitrate dehydratase: acn.
Step 5: (2S,3R)-3-Hydroxybutane-1,2,3-tricarboxylate <=> Succinate. (2S,3R)-3-Hydroxybutane-1,2,3-tricarboxylate <=> Pyruvate + Succinate (R00409, EC 4.1.3.30). Catalysed by methylisocitrate lyase: bcpA (CCOY_02680).
Step 6: Succinate <=> Fumarate. Reaction R02164 (frdA, frdB, CCOY_01070), as in step 8 of module M00009.
Step 7: Fumarate <=> (S)-Malate. Reaction R01082 (fumC), as in step 9 of module M00009.
Step 8: (S)-Malate => Oxaloacetate. Reaction R00342 (mdh), as in step 10 of module M00009. Alternatively: Reaction R00361 (mqo), as in step 10 of module M00009.

Glycine cleavage system (module M00621, complete in this genome):
Step 1: Glycine + Lipoylprotein <=> [Protein]-S8-aminomethyldihydrolipoyllysine + CO2 (R03425, EC 1.4.4.2). Catalysed by glycine cleavage system P protein (glycine dehydrogenase): gcvP (CCOY_08410).
Step 2: [Protein]-S8-aminomethyldihydrolipoyllysine + Tetrahydrofolate <=> Dihydrolipoylprotein + 5,10-Methylenetetrahydrofolate + Ammonia (R04125, EC 2.1.2.10). Catalysed by glycine cleavage system T protein (aminomethyltransferase): gcvT (CCOY_08415).
Step 3: Dihydrolipoylprotein => Lipoylprotein. Dihydrolipoylprotein + NAD+ <=> Lipoylprotein + NADH + H+ (R03815, EC 1.8.1.4). Catalysed by dihydrolipoyl dehydrogenase: lpd.
Step 4: From the substrate of step 2: Glycine + Tetrahydrofolate => Ammonia + 5,10-Methylenetetrahydrofolate. Glycine + Tetrahydrofolate + NAD+ <=> 5,10-Methylenetetrahydrofolate + Ammonia + CO2 + NADH + H+ (R01221, EC 1.4.1.27). Catalysed by glycine cleavage system P protein (glycine dehydrogenase): gcvP; dihydrolipoyl dehydrogenase: lpd; glycine cleavage system T protein (aminomethyltransferase): gcvT; glycine cleavage system H protein: gcvH (CCOY_08420).

Cysteine biosynthesis, serine => cysteine (module M00021, complete in this genome):
Step 1: L-Serine => O-Acetyl-L-serine. L-Serine + Acetyl-CoA <=> O-Acetyl-L-serine + CoA (R00586, EC 2.3.1.30). Catalysed by serine O-acetyltransferase: cysE (CCOY_09905).
Step 2: O-Acetyl-L-serine + Hydrogen sulfide => L-Cysteine. O-Acetyl-L-serine + Hydrogen sulfide <=> L-Cysteine + Acetate (R00897, EC 2.5.1.47). Catalysed by cysteine synthase: cysK1 (CCOY_09900).

Phosphate acetyltransferase-acetate kinase pathway, acetyl-CoA => acetate (module M00579, complete in this genome):
Step 1: Acetyl-CoA <=> Acetyl phosphate. Acetyl-CoA + Orthophosphate <=> CoA + Acetyl phosphate (R00230, EC 2.3.1.8). Catalysed by phosphate acetyltransferase: pta (CCOY_10575).
Step 2: Acetyl phosphate <=> Acetate. ATP + Acetate <=> ADP + Acetyl phosphate (R00315, EC 2.7.2.1). Catalysed by acetate kinase: ackA (CCOY_10570).

Reductive pentose phosphate cycle (Calvin cycle) (module M00165, partly present):
Step 1: CO2 + D-Ribulose 1,5-bisphosphate => 3-Phospho-D-glycerate. Reaction R00024. No gene is listed for this step.
Step 2: 3-Phospho-D-glycerate <=> 3-Phospho-D-glyceroyl phosphate. Reaction R01512 (pgk), as in step 7 of module M00001.
Step 3: 3-Phospho-D-glyceroyl phosphate <=> D-Glyceraldehyde 3-phosphate. Reaction R01061 (gap1, gap2), as in step 6 of module M00001.
Step 4: D-Glyceraldehyde 3-phosphate <=> Glycerone phosphate. Reaction R01015 (tpiA), as in step 5 of module M00001.
Step 5: D-Glyceraldehyde 3-phosphate + Glycerone phosphate <=> D-Fructose 1,6-bisphosphate. Reaction R01068 (fba), as in step 4 of module M00001.
Step 6: D-Fructose 1,6-bisphosphate => D-Fructose 6-phosphate. D-Fructose 1,6-bisphosphate + H2O <=> D-Fructose 6-phosphate + Orthophosphate (R00762, EC 3.1.3.11). Catalysed by fructose-1,6-bisphosphatase II: glpX (CCOY_04585).
Step 7: D-Fructose 6-phosphate + D-Glyceraldehyde 3-phosphate <=> D-Erythrose 4-phosphate + D-Xylulose 5-phosphate. Reaction R01067 (tkt), as in step 8 of module M00004.
Step 8: D-Erythrose 4-phosphate + Glycerone phosphate => Sedoheptulose 1,7-bisphosphate. Sedoheptulose 1,7-bisphosphate <=> Glycerone phosphate + D-Erythrose 4-phosphate (R01829, EC 4.1.2.13). Catalysed by fructose-bisphosphate aldolase, class II: fba.
Step 9: From the product of step 7: D-Erythrose 4-phosphate + D-Fructose 6-phosphate <=> Sedoheptulose 7-phosphate + D-Glyceraldehyde 3-phosphate. Reaction R08575 (tal), as in step 7 of module M00004.
Step 10: From the product of step 8: Sedoheptulose 1,7-bisphosphate => Sedoheptulose 7-phosphate. Reaction R01845. No gene is listed for this step.
Step 11: Sedoheptulose 7-phosphate + D-Glyceraldehyde 3-phosphate <=> D-Ribose 5-phosphate + D-Xylulose 5-phosphate. Reaction R01641 (tkt), as in step 6 of module M00004.
Step 12: D-Ribose 5-phosphate <=> D-Ribulose 5-phosphate. Reaction R01056 (rpiB), as in step 5 of module M00004.
Step 13: From the product of step 11: D-Xylulose 5-phosphate <=> D-Ribulose 5-phosphate. Reaction R01529 (rpe), as in step 4 of module M00004.
Step 14: D-Ribulose 5-phosphate => D-Ribulose 1,5-bisphosphate. Reaction R01523. No gene is listed for this step.

Further reactions:
* Acetyl-CoA => Malonyl-CoA. ATP + Acetyl-CoA + HCO3- <=> ADP + Orthophosphate + Malonyl-CoA (R00742, EC 6.4.1.2). Catalysed by acetyl-CoA/propionyl-CoA/long-chain acyl-CoA carboxylase, biotin carboxylase, biotin carboxyl carrier protein: accA1 (CCOY_02570), accA2 (CCOY_02725), accC (CCOY_04220).
* Propanoyl-CoA => (S)-Methylmalonyl-CoA. ATP + Propanoyl-CoA + HCO3- <=> ADP + Orthophosphate + (S)-Methylmalonyl-CoA (R01859, EC 6.4.1.3). Catalysed by acetyl-CoA/propionyl-CoA/long-chain acyl-CoA carboxylase, biotin carboxylase, biotin carboxyl carrier protein: accA1, accA2, accC; propionyl-CoA/long-chain acyl-CoA carboxylase carboxyl transferase subunit: accD1 (CCOY_02585), accD2 (CCOY_02760); acyl-CoA carboxylase epsilon subunit: CCOY_02755.
* Phosphoenolpyruvate => Oxaloacetate. Orthophosphate + Oxaloacetate <=> H2O + Phosphoenolpyruvate + CO2 (R00345, EC 4.1.1.31). Catalysed by phosphoenolpyruvate carboxylase: ppc (CCOY_02500).
* Pyruvate => Oxaloacetate. ATP + Pyruvate + HCO3- <=> ADP + Orthophosphate + Oxaloacetate (R00344, EC 6.4.1.1). Catalysed by pyruvate carboxylase: cfiB (CCOY_02690).
* Hydrogen peroxide => Oxygen. 2 Hydrogen peroxide <=> Oxygen + 2 H2O (R00009, EC 1.11.1.6). Catalysed by catalase: katA (CCOY_00165).
* Glycine => L-Serine. 5,10-Methylenetetrahydrofolate + Glycine + H2O <=> Tetrahydrofolate + L-Serine (R00945, EC 2.1.2.1). Catalysed by glycine hydroxymethyltransferase: glyA1 (CCOY_04540).
* Formate + Tetrahydrofolate => 10-Formyltetrahydrofolate. Tetrahydrofolate + Formate + ATP <=> ADP + Orthophosphate + 10-Formyltetrahydrofolate (R00943, EC 6.3.4.3). Catalysed by formate--tetrahydrofolate ligase: fhs (CCOY_06475).
* 10-Formyltetrahydrofolate => 5,10-Methenyltetrahydrofolate. 5,10-Methenyltetrahydrofolate + H2O <=> 10-Formyltetrahydrofolate + H+ (R01655, EC 3.5.4.9). Catalysed by methylenetetrahydrofolate dehydrogenase (NADP+) / methenyltetrahydrofolate cyclohydrolase: folD (CCOY_02480).
* 5,10-Methenyltetrahydrofolate => 5,10-Methylenetetrahydrofolate. 5,10-Methylenetetrahydrofolate + NADP+ <=> 5,10-Methenyltetrahydrofolate + NADPH (R01220, EC 1.5.1.5). Catalysed by methylenetetrahydrofolate dehydrogenase (NADP+) / methenyltetrahydrofolate cyclohydrolase: folD.
* 5,10-Methylenetetrahydrofolate => 5-Methyltetrahydrofolate. 5-Methyltetrahydrofolate + NAD+ <=> 5,10-Methylenetetrahydrofolate + NADH + H+ (R07168, EC 1.5.1.54). Catalysed by methylenetetrahydrofolate reductase (NADH): metF (CCOY_00130).
* Glycerone => Glycerone phosphate. ATP + Glycerone <=> ADP + Glycerone phosphate (R01011, EC 2.7.1.29). Catalysed by triose/dihydroxyacetone kinase / FAD-AMP lyase (cyclizing): dhaK (CCOY_08405).
* D-Ribose 5-phosphate <=> 5-Phospho-alpha-D-ribose 1-diphosphate. ATP + D-Ribose 5-phosphate <=> AMP + 5-Phospho-alpha-D-ribose 1-diphosphate (R01049, EC 2.7.6.1). Catalysed by ribose-phosphate pyrophosphokinase: prs (CCOY_04425).
* Pyruvate => Acetyl-CoA. Pyruvate + CoA + NAD+ <=> Acetyl-CoA + CO2 + NADH + H+ (R00209, EC 1.2.1.104). Catalysed by pyruvate dehydrogenase E1 component: aceE (CCOY_08630); dihydrolipoyl dehydrogenase: lpd; pyruvate dehydrogenase E2 component (dihydrolipoyllysine-residue acetyltransferase): aceF (CCOY_08400).
* (S)-3-Hydroxybutanoyl-CoA <=> Acetoacetyl-CoA. (S)-3-Hydroxybutanoyl-CoA + NADP+ <=> Acetoacetyl-CoA + NADPH + H+ (R01976, EC 1.1.1.157). Catalysed by 3-hydroxybutyryl-CoA dehydrogenase: mmgB (CCOY_06215).
* 2-Oxoglutarate => Succinyl-CoA. 2-Oxoglutarate + CoA + NAD+ <=> Succinyl-CoA + CO2 + NADH + H+ (R08549, EC 1.2.1.105). Catalysed by dihydrolipoyl dehydrogenase: lpd; multifunctional 2-oxoglutarate metabolism enzyme: odhA.
* alpha-D-Glucose 6-phosphate <=> beta-D-Fructose 6-phosphate (R02740, EC 5.3.1.9). Catalysed by glucose-6-phosphate isomerase: pgi.
* L-Serine => Ammonia + Pyruvate. L-Serine <=> Pyruvate + Ammonia (R00220, EC 4.3.1.17, 4.3.1.19). Catalysed by L-serine dehydratase: sdaB (CCOY_07010); threonine dehydratase: ilvA (CCOY_08080).

Modules complete in this genome:
* Cysteine biosynthesis, serine => cysteine (M00021)
* Citrate cycle, first carbon oxidation, oxaloacetate => 2-oxoglutarate (M00010)
* Citrate cycle, second carbon oxidation, 2-oxoglutarate => oxaloacetate (M00011)
* Glycolysis, core module involving three-carbon compounds (M00002)
* Pentose phosphate pathway (Pentose phosphate cycle) (M00004)
* PRPP biosynthesis, ribose-5P => PRPP (M00005)
* Pentose phosphate pathway, oxidative phase, glucose-6P => ribulose-5P (M00006)
* Glycolysis (Embden-Meyerhof pathway), glucose => pyruvate (M00001)
* Pentose phosphate pathway, non-oxidative phase, fructose-6P => ribose-5P (M00007)
* Citrate cycle (TCA cycle, Krebs cycle) (M00009)
* Glycine cleavage system (M00621)
* Phosphate acetyltransferase-acetate kinase pathway, acetyl-CoA => acetate (M00579)
* CAM (Crassulacean acid metabolism), dark (M00168)
* Pyruvate oxidation, pyruvate => acetyl-CoA (M00307)
* Methylcitrate cycle (M00982)
